Biosynthesis of nucleotide sugars - Arcanobacterium phocisimile
KEGG pathway apho01250
Organism: Arcanobacterium phocisimile (Prokaryotes > Bacteria > Actinomycetota > Arcanobacterium)
Derived from the reference map by orthology, which does not show that the pathway is active here.
Class: Pathway map

UDP-MurNAc biosynthesis, Fru-6P => UDP-MurNAc (module M00995, complete in this genome)
Step 1: D-Fructose 6-phosphate => D-Glucosamine 6-phosphate. L-Glutamine + D-Fructose 6-phosphate <=> L-Glutamate + D-Glucosamine 6-phosphate (R00768, EC 2.6.1.16). Catalysed by glutamine---fructose-6-phosphate transaminase (isomerizing): glmS (JTE88_06850).
Step 2: D-Glucosamine 6-phosphate => alpha-D-Glucosamine 1-phosphate. alpha-D-Glucosamine 1-phosphate <=> D-Glucosamine 6-phosphate (R02060, EC 5.4.2.10). Catalysed by phosphoglucosamine mutase: JTE88_06860.
Step 3: alpha-D-Glucosamine 1-phosphate => N-Acetyl-alpha-D-glucosamine 1-phosphate. Acetyl-CoA + alpha-D-Glucosamine 1-phosphate <=> CoA + N-Acetyl-alpha-D-glucosamine 1-phosphate (R05332, EC 2.3.1.157). Catalysed by bifunctional UDP-N-acetylglucosamine pyrophosphorylase / glucosamine-1-phosphate N-acetyltransferase: JTE88_07790.
Step 4: N-Acetyl-alpha-D-glucosamine 1-phosphate => UDP-N-acetyl-alpha-D-glucosamine. UTP + N-Acetyl-alpha-D-glucosamine 1-phosphate <=> Diphosphate + UDP-N-acetyl-alpha-D-glucosamine (R00416, EC 2.7.7.23). Catalysed by bifunctional UDP-N-acetylglucosamine pyrophosphorylase / glucosamine-1-phosphate N-acetyltransferase: JTE88_07790.
Step 5: UDP-N-acetyl-alpha-D-glucosamine => UDP-N-acetyl-3-(1-carboxyvinyl)-D-glucosamine. Phosphoenolpyruvate + UDP-N-acetyl-alpha-D-glucosamine <=> UDP-N-acetyl-3-(1-carboxyvinyl)-D-glucosamine + Orthophosphate (R00660, EC 2.5.1.7). Catalysed by UDP-N-acetylglucosamine 1-carboxyvinyltransferase: murA (JTE88_05535).
Step 6: UDP-N-acetyl-3-(1-carboxyvinyl)-D-glucosamine => UDP-N-acetylmuramate. UDP-N-acetylmuramate + NAD+ <=> UDP-N-acetyl-3-(1-carboxyvinyl)-D-glucosamine + NADH + H+ (R03191, EC 1.3.1.98). Catalysed by UDP-N-acetylmuramate dehydrogenase: JTE88_07140. Alternatively: UDP-N-acetylmuramate + NADP+ <=> UDP-N-acetyl-3-(1-carboxyvinyl)-D-glucosamine + NADPH + H+ (R03192, EC 1.3.1.98). Catalysed by UDP-N-acetylmuramate dehydrogenase: JTE88_07140.

dTDP-L-Rha biosynthesis, Glc-1P => dTDP-L-Rha (module M00793, complete in this genome)
Step 1: D-Glucose 1-phosphate => dTDP-glucose. dTTP + D-Glucose 1-phosphate <=> Diphosphate + dTDP-glucose (R02328, EC 2.7.7.24). Catalysed by glucose-1-phosphate thymidylyltransferase: rfbA (JTE88_00390).
Step 2: dTDP-glucose => dTDP-4-oxo-6-deoxy-D-glucose. dTDP-glucose <=> dTDP-4-oxo-6-deoxy-D-glucose + H2O (R06513, EC 4.2.1.46). Catalysed by dTDP-glucose 4,6-dehydratase: rfbB (JTE88_00290).
Step 3: dTDP-4-oxo-6-deoxy-D-glucose <=> dTDP-4-dehydro-beta-L-rhamnose (R06514, EC 5.1.3.13). Catalysed by dTDP-4-dehydrorhamnose 3,5-epimerase: JTE88_00375.
Step 4: dTDP-4-dehydro-beta-L-rhamnose => dTDP-L-rhamnose. dTDP-L-rhamnose + NADP+ <=> dTDP-4-dehydro-beta-L-rhamnose + NADPH + H+ (R02777, EC 1.1.1.133). Catalysed by dTDP-4-dehydrorhamnose reductase: rfbD (JTE88_00370).

GDP-Man biosynthesis, Fru-6P => GDP-Man (module M01000, complete in this genome)
Step 1: D-Fructose 6-phosphate <=> D-Mannose 6-phosphate. D-Mannose 6-phosphate <=> D-Fructose 6-phosphate (R00772, EC 5.3.1.8). Catalysed by mannose-6-phosphate isomerase: manA (JTE88_07990).
Step 2: D-Mannose 6-phosphate <=> D-Mannose 1-phosphate (R01818, EC 5.4.2.8). Catalysed by phosphomannomutase: JTE88_06385.
Step 3: D-Mannose 1-phosphate => GDP-mannose. GTP + D-Mannose 1-phosphate <=> Diphosphate + GDP-mannose (R00885, EC 2.7.7.13). Catalysed by mannose-1-phosphate guanylyltransferase: JTE88_06430.

UDP-Gal biosynthesis, Gal => UDP-Gal (module M00554, complete in this genome)
Step 1: alpha-D-Galactose => alpha-D-Galactose 1-phosphate. ATP + alpha-D-Galactose <=> ADP + alpha-D-Galactose 1-phosphate (R01092, EC 2.7.1.6). Catalysed by galactokinase: galK (JTE88_05970).
Step 2: alpha-D-Galactose 1-phosphate => UDP-alpha-D-galactose. UDP-glucose + alpha-D-Galactose 1-phosphate <=> D-Glucose 1-phosphate + UDP-alpha-D-galactose (R00955, EC 2.7.7.12). Catalysed by UDPglucose--hexose-1-phosphate uridylyltransferase: JTE88_08700.

UDP-Glc biosynthesis, Glc => UDP-Glc (module M00549, partly present)
Step 1: alpha-D-Glucose => alpha-D-Glucose 6-phosphate. ATP + alpha-D-Glucose <=> ADP + alpha-D-Glucose 6-phosphate (R01786, EC 2.7.1.2). Catalysed by glucokinase: JTE88_00260, JTE88_01605. Alternatively: Polyphosphate + alpha-D-Glucose <=> Polyphosphate + alpha-D-Glucose 6-phosphate (R02189, EC 2.7.1.63). Catalysed by polyphosphate glucokinase: JTE88_03715, JTE88_06880.
Step 2: alpha-D-Glucose 6-phosphate => D-Glucose 1-phosphate. D-Glucose 1-phosphate <=> alpha-D-Glucose 6-phosphate (R00959, EC 5.4.2.2). Catalysed by phosphoglucomutase: JTE88_00600.
Step 3: D-Glucose 1-phosphate => UDP-glucose. Reaction R00289. No gene is listed for this step.

Further reactions
  UDP-glucose <=> UDP-alpha-D-galactose (R00291, EC 5.1.3.2). Catalysed by UDP-glucose 4-epimerase: galE (JTE88_08695).
  D-Glucose 1-phosphate => ADP-glucose. ATP + D-Glucose 1-phosphate <=> Diphosphate + ADP-glucose (R00948, EC 2.7.7.27). Catalysed by glucose-1-phosphate adenylyltransferase: JTE88_04735.
  alpha-D-Glucose 6-phosphate <=> D-Fructose 6-phosphate (R13199, EC 5.3.1.9). Catalysed by glucose-6-phosphate isomerase: pgi (JTE88_06485).
  D-Fructose => D-Fructose 6-phosphate. ATP + D-Fructose <=> ADP + D-Fructose 6-phosphate (R00760, EC 2.7.1.4). Catalysed by fructokinase: JTE88_00145, JTE88_07675.

Modules complete in this genome
  UDP-Gal biosynthesis, Gal => UDP-Gal (M00554)
  dTDP-L-Rha biosynthesis, Glc-1P => dTDP-L-Rha (M00793)
  UDP-GlcNAc biosynthesis, prokaryotes, Fru-6P => UDP-GlcNAc (M00909)
  UDP-MurNAc biosynthesis, Fru-6P => UDP-MurNAc (M00995)
  GDP-Man biosynthesis, Fru-6P => GDP-Man (M01000)
